One subsystem of blankName (saracardoso/Metabolic_Models), a genome-scale metabolic model of Homo sapiens: 4034 reactions and 586 genes (part 10 of 21).

1526. MAR00258
   cis-vaccenic acid [extracellular] -> cis-vaccenic acid [cytosol]
   Genes: SLC27A6 or FABP3 or SLC27A1 or CD36 or SLC27A3 or FABP2 or FABP1 or FABP7 or FABP5 or SLC27A4 or FABP6 or FABP4 or FABP12 or FABP9 Closed in the default model.

1527. MAR00261
   ATP [cytosol] + cis-vaccenic acid [cytosol] + H2O [cytosol] -> ADP [cytosol] + cis-vaccenic acid [extracellular] + H+ [cytosol] + Pi [cytosol]
   Genes: ABCA1

1528. MAR00376
   DHA [extracellular] -> DHA [cytosol]
   Genes: SLC27A6 or FABP3 or SLC27A1 or CD36 or SLC27A3 or FABP2 or FABP1 or FABP7 or FABP5 or SLC27A4 or FABP6 or FABP4 or FABP12 or FABP9

1529. MAR00379
   ATP [cytosol] + DHA [cytosol] + H2O [cytosol] -> ADP [cytosol] + DHA [extracellular] + H+ [cytosol] + Pi [cytosol]
   Genes: ABCA1 Closed in the default model.

1530. MAR08945, EC 6.2.1.-
   DHA [extracellular] + Na+ [extracellular] -> DHA [cytosol] + Na+ [cytosol]
   Genes: SLC27A6 or SLC27A1 or SLC27A3 or SLC27A4 Closed in the default model.

1531. MAR00364
   DPA [extracellular] -> DPA [cytosol]
   Genes: SLC27A6 or FABP3 or SLC27A1 or CD36 or SLC27A3 or FABP2 or FABP1 or FABP7 or FABP5 or SLC27A4 or FABP6 or FABP4 or FABP12 or FABP9

1532. MAR00367
   ATP [cytosol] + DPA [cytosol] + H2O [cytosol] -> ADP [cytosol] + DPA [extracellular] + H+ [cytosol] + Pi [cytosol]
   Genes: ABCA1 Closed in the default model.

1533. MAR00282
   eicosanoate [extracellular] -> eicosanoate [cytosol]
   Genes: SLC27A6 or FABP3 or SLC27A1 or CD36 or SLC27A3 or FABP2 or FABP1 or FABP7 or FABP5 or SLC27A4 or FABP6 or FABP4 or FABP12 or FABP9 Closed in the default model.

1534. MAR00287
   ATP [cytosol] + eicosanoate [cytosol] + H2O [cytosol] -> ADP [cytosol] + eicosanoate [extracellular] + H+ [cytosol] + Pi [cytosol]
   Genes: ABCA1

1535. MAR08942, EC 6.2.1.-
   eicosanoate [extracellular] + Na+ [extracellular] -> eicosanoate [cytosol] + Na+ [cytosol]
   Genes: SLC27A6 or SLC27A1 or SLC27A3 or SLC27A4 Closed in the default model.

1536. Uptake of Arachidate
   ATP [cytosol] + CoA [cytosol] + eicosanoate [extracellular] -> AMP [cytosol] + eicosanoyl-CoA [cytosol] + PPi [cytosol]
   Evidence: PMID 10518211, 20086080, 12856180, 26635907 Closed in the default model.

1537. Fatty Acid Intracellular Transport
   eicosanoyl-CoA [cytosol] <-> eicosanoyl-CoA [peroxisome]

1538. MAR00266
   elaidate [extracellular] -> elaidate [cytosol]
   Genes: SLC27A6 or FABP3 or SLC27A1 or CD36 or SLC27A3 or FABP2 or FABP1 or FABP7 or FABP5 or SLC27A4 or FABP6 or FABP4 or FABP12 or FABP9
   Evidence: PMID 12856180, 12883891, 11023036, 1554704, 18021224, 4553030, 793184, 8725559, 8781017, 12739169 Closed in the default model.

1539. MAR00269
   ATP [cytosol] + elaidate [cytosol] + H2O [cytosol] -> ADP [cytosol] + elaidate [extracellular] + H+ [cytosol] + Pi [cytosol]
   Genes: ABCA1
   Evidence: PMID 16858612

1540. MAR00360
   EPA [extracellular] -> EPA [cytosol]
   Genes: SLC27A6 or FABP3 or SLC27A1 or CD36 or SLC27A3 or FABP2 or FABP1 or FABP7 or FABP5 or SLC27A4 or FABP6 or FABP4 or FABP12 or FABP9

1541. MAR00363
   ATP [cytosol] + EPA [cytosol] + H2O [cytosol] -> ADP [cytosol] + EPA [extracellular] + H+ [cytosol] + Pi [cytosol]
   Genes: ABCA1 Closed in the default model.

1542. MAR02575
   EPA [cytosol] <-> EPA [peroxisome]

1543. MAR02564
   EPA [cytosol] <-> EPA [nucleus]

1544. MAR02585, EC 1.14.99.1
   EPA + H+ + NADPH + O2 -> (18R)-HEPE + H2O + NADP+  (cytosol)
   Genes: PTGS2 or PTGS1

1545. Transport (ATP-Dependent) into Extracellular Space, EC 3.6.3.44
   (18R)-HEPE [cytosol] + ATP [cytosol] + H2O [cytosol] -> ADP [cytosol] + H+ [cytosol] + Pi [cytosol] + (18R)-HEPE [extracellular]
   Genes: ABCC1 or ABCC4
   Evidence: PMID 18353444, 23945567

1546. MAR02569
   EPA [cytosol] <-> EPA [endoplasmic reticulum]

1547. MAR00308
   henicosanoic acid [extracellular] -> henicosanoic acid [cytosol]
   Genes: SLC27A6 or FABP3 or SLC27A1 or CD36 or SLC27A3 or FABP2 or FABP1 or FABP7 or FABP5 or SLC27A4 or FABP6 or FABP4 or FABP12 or FABP9

1548. MAR00311
   ATP [cytosol] + H2O [cytosol] + henicosanoic acid [cytosol] -> ADP [cytosol] + H+ [cytosol] + henicosanoic acid [extracellular] + Pi [cytosol]
   Genes: ABCA1 Closed in the default model.

1549. MAR00187
   lauric acid [extracellular] -> lauric acid [cytosol]
   Genes: SLC27A6 or FABP3 or SLC27A1 or CD36 or SLC27A3 or FABP2 or FABP1 or FABP7 or FABP5 or SLC27A4 or FABP6 or FABP4 or FABP12 or FABP9
   Evidence: PMID 12856180, 12883891, 11023036, 1554704, 18021224, 4553030, 793184, 8725559, 8781017, 12739169 Closed in the default model.

1550. MAR00190
   ATP [cytosol] + H2O [cytosol] + lauric acid [cytosol] -> ADP [cytosol] + H+ [cytosol] + lauric acid [extracellular] + Pi [cytosol]
   Genes: CA12 or CA2 or CA9 or CA14 or CA6 or CA1 or NAE1 or CA3 or ABCA1 or AP1G1 or CA4 or CA7 or CA5B or CA5A or CA8 or CA13
   Evidence: PMID 16858612

1551. MAR00330
   lignocerate [extracellular] -> lignocerate [cytosol]
   Genes: SLC27A6 or FABP3 or SLC27A1 or CD36 or SLC27A3 or FABP2 or FABP1 or FABP7 or FABP5 or SLC27A4 or FABP6 or FABP4 or FABP12 or FABP9
   Evidence: PMID 12856180, 12883891, 11023036, 1554704, 18021224, 4553030, 793184, 8725559, 8781017, 12739169 Closed in the default model.

1552. MAR00335
   ATP [cytosol] + H2O [cytosol] + lignocerate [cytosol] -> ADP [cytosol] + H+ [cytosol] + lignocerate [extracellular] + Pi [cytosol]
   Genes: ABCA1
   Evidence: PMID 16858612 Closed in the default model.

1553. MAR08946, EC 6.2.1.-
   lignocerate [extracellular] + Na+ [extracellular] -> lignocerate [cytosol] + Na+ [cytosol]
   Genes: SLC27A6 or SLC27A1 or SLC27A3 or SLC27A4 Closed in the default model.

1554. Lignocerate Transport by FATP
   ATP [cytosol] + CoA [cytosol] + lignocerate [extracellular] -> AMP [cytosol] + PPi [cytosol] + tetracosanoyl-CoA [cytosol]
   Genes: SLC27A1 or SLC27A2

1555. MAR03019
   tetracosanoyl-CoA [cytosol] -> tetracosanoyl-CoA [peroxisome]
   Genes: ABCD1 Closed in the default model.

1556. Transport of Lignocericyl Coenzyme A from Cytosol to Peroxisome.
   ATP [cytosol] + H2O [cytosol] + tetracosanoyl-CoA [cytosol] -> ADP [cytosol] + H+ [cytosol] + Pi [cytosol] + tetracosanoyl-CoA [peroxisome]
   Genes: ABCD1 and ABCD2
   Evidence: PMID 17039367, 11248239, 18854420

1557. MAR00396
   linoleate [extracellular] -> linoleate [cytosol]
   Genes: SLC27A6 or FABP3 or SLC27A1 or CD36 or SLC27A3 or FABP2 or FABP1 or FABP7 or FABP5 or SLC27A4 or FABP6 or FABP4 or FABP12 or FABP9
   Evidence: PMID 12883891, 12856180, 11023036, 1554704, 18021224, 4553030, 793184, 8725559, 8781017, 12739169

1558. MAR00399
   ATP [cytosol] + H2O [cytosol] + linoleate [cytosol] -> ADP [cytosol] + H+ [cytosol] + linoleate [extracellular] + Pi [cytosol]
   Genes: ABCA1
   Evidence: PMID 16858612 Closed in the default model.

1559. Uptake of Linoleic Acid
   ATP [cytosol] + CoA [cytosol] + linoleate [extracellular] -> AMP [cytosol] + linoleoyl-CoA [cytosol] + PPi [cytosol]
   Genes: SLC27A4
   Evidence: PMID 10518211, 20086080, 12856180, 26635907

1560. MAR03013
   ATP [cytosol] + H2O [cytosol] + linoleoyl-CoA [cytosol] -> ADP [cytosol] + H+ [cytosol] + linoleoyl-CoA [peroxisome] + Pi [cytosol]
   Genes: IDH3G or PDZD4 or ABCD1 or SLC6A8 or PNCK or DUSP9 or SSR4 or SRPK3 or BCAP31 or PLXNB3 or L1CAM
   Evidence: PMID 18619829

1561. Transport Reaction, EC 2.3.1.15
   linoleoyl-CoA [cytosol] -> linoleoyl-CoA [endoplasmic reticulum]
   Evidence: PMID 17466261 Closed in the default model.

1562. MAR00236
   margaric acid [extracellular] -> margaric acid [cytosol]
   Genes: SLC27A6 or FABP3 or SLC27A1 or CD36 or SLC27A3 or FABP2 or FABP1 or FABP7 or FABP5 or SLC27A4 or FABP6 or FABP4 or FABP12 or FABP9

1563. MAR00239
   ATP [cytosol] + H2O [cytosol] + margaric acid [cytosol] -> ADP [cytosol] + H+ [cytosol] + margaric acid [extracellular] + Pi [cytosol]
   Genes: ABCA1 Closed in the default model.

1564. MAR00304
   mead acid [extracellular] -> mead acid [cytosol]
   Genes: SLC27A6 or FABP3 or SLC27A1 or CD36 or SLC27A3 or FABP2 or FABP1 or FABP7 or FABP5 or SLC27A4 or FABP6 or FABP4 or FABP12 or FABP9

1565. MAR00307
   ATP [cytosol] + H2O [cytosol] + mead acid [cytosol] -> ADP [cytosol] + H+ [cytosol] + mead acid [extracellular] + Pi [cytosol]
   Genes: ABCA1 Closed in the default model.

1566. MAR00195
   myristic acid [extracellular] -> myristic acid [cytosol]
   Genes: SLC27A6 or FABP3 or SLC27A1 or CD36 or SLC27A3 or FABP2 or FABP1 or FABP7 or FABP5 or SLC27A4 or FABP6 or FABP4 or FABP12 or FABP9
   Evidence: PMID 12856180, 12883891, 11023036, 1554704, 18021224, 4553030, 793184, 8725559, 8781017, 12739169 Closed in the default model.

1567. MAR00198
   ATP [cytosol] + H2O [cytosol] + myristic acid [cytosol] -> ADP [cytosol] + H+ [cytosol] + myristic acid [extracellular] + Pi [cytosol]
   Genes: ABCA1
   Evidence: PMID 16858612 Closed in the default model.

1568. Uptake of Hexadecanoate
   ATP [cytosol] + CoA [cytosol] + myristic acid [extracellular] -> AMP [cytosol] + myristoyl-CoA [cytosol] + PPi [cytosol]
   Evidence: PMID 10518211, 20086080, 12856180, 26635907

1569. MAR00017
   SMCFA-blood-pool -> 0.125 butyrate + 0.125 decanoic acid + 0.125 heptylic acid + 0.125 hexanoic acid + 0.125 nonanoic acid + 0.125 octanoic acid + 0.125 undecylic acid + 0.125 valeric acid  (extracellular) Closed in the default model.

1570. MAR00179
   decanoic acid [extracellular] <-> decanoic acid [cytosol]
   Genes: SLC27A6 or FABP3 or SLC27A1 or CD36 or SLC27A3 or FABP2 or FABP1 or FABP7 or FABP5 or SLC27A4 or FABP6 or FABP4 or FABP12 or FABP9
   Evidence: PMID 12856180, 12883891, 11023036, 1554704, 18021224, 4553030, 793184, 8725559, 8781017, 12739169

1571. ATP-Binding Cassette (ABC) Tcdb:3.A.1.211.1, EC 1.3.1.27
   ATP [cytosol] + decanoic acid [cytosol] + H2O [cytosol] -> ADP [cytosol] + decanoic acid [extracellular] + H+ [cytosol] + Pi [cytosol]
   Genes: ABCA1
   Evidence: PMID 16858612 Closed in the default model.

1572. MAR00170
   heptylic acid [extracellular] -> heptylic acid [cytosol]
   Genes: SLC27A6 or FABP3 or SLC27A1 or CD36 or SLC27A3 or FABP2 or FABP1 or FABP7 or FABP5 or SLC27A4 or FABP6 or FABP4 or FABP12 or FABP9 Closed in the default model.

1573. MAR00167
   hexanoic acid [extracellular] <-> hexanoic acid [cytosol]
   Genes: SLC27A6 or FABP3 or SLC27A1 or CD36 or SLC27A3 or FABP2 or FABP1 or FABP7 or FABP5 or SLC27A4 or FABP6 or FABP4 or FABP12 or FABP9

1574. MAR00176
   nonanoic acid [extracellular] -> nonanoic acid [cytosol]
   Genes: SLC27A6 or FABP3 or SLC27A1 or CD36 or SLC27A3 or FABP2 or FABP1 or FABP7 or FABP5 or SLC27A4 or FABP6 or FABP4 or FABP12 or FABP9 Closed in the default model.

1575. MAR00173
   octanoic acid [extracellular] <-> octanoic acid [cytosol]
   Genes: SLC27A6 or FABP3 or SLC27A1 or CD36 or SLC27A3 or FABP2 or FABP1 or FABP7 or FABP5 or SLC27A4 or FABP6 or FABP4 or FABP12 or FABP9

1576. MAR00183
   undecylic acid [extracellular] -> undecylic acid [cytosol]
   Genes: SLC27A6 or FABP3 or SLC27A1 or CD36 or SLC27A3 or FABP2 or FABP1 or FABP7 or FABP5 or SLC27A4 or FABP6 or FABP4 or FABP12 or FABP9 Closed in the default model.

1577. MAR00164
   valeric acid [extracellular] <-> valeric acid [cytosol]
   Genes: SLC27A6 or FABP3 or SLC27A1 or CD36 or SLC27A3 or FABP2 or FABP1 or FABP7 or FABP5 or SLC27A4 or FABP6 or FABP4 or FABP12 or FABP9

1578. MAR00440
   phytanic acid [extracellular] -> phytanic acid [cytosol]

1579. MAR03478
   phytanic acid [cytosol] -> phytanic acid [peroxisome]

1580. MAR00470
   ATP [cytosol] + bile-PC pool [cytosol] + H2O [cytosol] -> ADP [cytosol] + bile-PC pool [extracellular] + H+ [cytosol] + Pi [cytosol]
   Genes: ABCB4
   Evidence: PMID 12663868, 16622704, 17404808 Closed in the default model.

1581. MAR00770
   glucosylceramide pool [cytosol] <-> glucosylceramide pool [extracellular]
   Genes: GLTP

1582. Endocytosis of Glucosylceramide
   ATP [Golgi apparatus] + glucosylceramide pool [extracellular] + H2O [Golgi apparatus] -> ADP [Golgi apparatus] + glucosylceramide pool [Golgi apparatus] + H+ [Golgi apparatus] + Pi [Golgi apparatus] Closed in the default model.

1583. Vesicle Transport of Glucosylceramide from Golgi to Extracellular
   glucosylceramide pool [Golgi apparatus] -> glucosylceramide pool [extracellular] Closed in the default model.

1584. Endocytosis of Glucosylceramide
   ATP [lysosome] + glucosylceramide pool [extracellular] + H2O [lysosome] -> ADP [lysosome] + glucosylceramide pool [lysosome] + H+ [lysosome] + Pi [lysosome] Closed in the default model.

1585. MAR00769
   glucosylceramide pool [cytosol] <-> glucosylceramide pool [lysosome]

1586. MAR00782
   sphingosine-1-phosphate [cytosol] <-> sphingosine-1-phosphate [extracellular]

1587. MAR03858
   D-lactate [extracellular] + H+ [extracellular] -> D-lactate [cytosol] + H+ [cytosol]
   Genes: SLC16A8 or SLC16A6 or SLC16A7 or SLC16A3 or SLC16A1 or SLC16A4 or SLC16A5

1588. MAR08513
   D-lactate [cytosol] + H+ [cytosol] -> D-lactate [mitochondria] + H+ [mitochondria]
   Genes: SLC16A1 Closed in the default model.

1589. MAR03959
   O2- [cytosol] <-> O2- [extracellular]

1590. MAR03964
   ATP + H2O -> ADP + H+ + Pi  (cytosol) Closed in the default model.

1591. MAR04062
   pyridoxal [cytosol] <-> pyridoxal [extracellular]
   Evidence: PMID 14977409, 4469603

1592. MAR04063
   pyridoxal-phosphate [cytosol] <-> pyridoxal-phosphate [extracellular]
   Evidence: PMID 14977409

1593. MAR04249
   xanthurenate [cytosol] <-> xanthurenate [extracellular]
   Evidence: PMID 18124509, 6027578

1594. MAR04432
   methylimidazoleacetic acid [cytosol] <-> methylimidazoleacetic acid [extracellular]

1595. MAR04847
   adenine [cytosol] <-> adenine [extracellular]
   Genes: SLC29A2
   Evidence: PMID 12838422, 168203, 3728675, 8438778, 12006583, 14747464, 16595656, 17187757, 17279066, 6778226, 7479738, 7419607, 1260500

1596. MAR04848
   hypoxanthine [cytosol] <-> hypoxanthine [extracellular]
   Genes: SLC29A2
   Evidence: PMID 12838422, 168203, 3728675, 8438778, 12006583, 14747464, 16595656, 17187757, 17279066, 6778226, 7479738, 7419607, 1260500

1597. MAR04873
   NH3 [cytosol] -> NH3 [extracellular]
   Genes: RHAG
   Evidence: PMID 3888072 Closed in the default model.

1598. MAR04882
   uracil [cytosol] <-> uracil [extracellular]
   Genes: SLC29A2
   Evidence: PMID 12838422, 168203, 3728675, 8438778, 12006583, 14747464, 16595656, 17187757, 17279066, 6778226, 7479738, 7419607, 1260500

1599. MAR04885
   H2O [cytosol] <-> H2O [extracellular]
   Genes: AQP6 or SLC5A1 or AQP8 or AQP10 or AQP5 or AQP7 or AQP3 or AQP2 or AQP4 or AQP1 or AQP7B
   Evidence: PMID 3888072, 4684694

1600. MAR04896
   O2 [cytosol] <-> O2 [extracellular]

1601. MAR04910
   3 Na+ [extracellular] + Pi [extracellular] -> 3 Na+ [cytosol] + Pi [cytosol]
   Genes: SLC17A2 or SLC17A3 or SLC17A1 or SLC34A1 or SLC17A4 or SLC34A2
   Evidence: PMID 12750889, 12759754, 12806205, 12811560 Closed in the default model.

1602. MAR04911
   3 Na+ [extracellular] + 2 Pi [extracellular] -> 3 Na+ [cytosol] + 2 Pi [cytosol]
   Genes: SLC20A1 or SLC20A2

1603. MAR04912
   2 Na+ [extracellular] + Pi [extracellular] -> 2 Na+ [cytosol] + Pi [cytosol]
   Genes: SLC20A1 or SLC20A2 or SLC34A3 Closed in the default model.

1604. MAR04919
   CO2 [cytosol] <-> CO2 [extracellular]
   Evidence: PMID 3888072, 911815

1605. MAR04938
   3 Na+ [extracellular] + succinate [extracellular] -> 3 Na+ [cytosol] + succinate [cytosol]
   Genes: SLC13A3
   Evidence: PMID 12739168, 12915942 Closed in the default model.

1606. MAR04939
   2 Na+ [extracellular] + succinate [extracellular] -> 2 Na+ [cytosol] + succinate [cytosol]
   Genes: SLC13A2

1607. MAR04947
   UTP [cytosol] <-> UTP [extracellular]
   Evidence: PMID 179827, 9305892

1608. MAR04948
   acetaldehyde [cytosol] <-> acetaldehyde [extracellular]

1609. MAR04949
   urea [cytosol] <-> urea [extracellular]
   Genes: AQP9 or SLC14A2 or SLC14A1
   Evidence: PMID 10505683, 10747366, 11546670, 12571750, 12856182, 8514890, 9124577

1610. MAR04969
   nicotinamide [cytosol] <-> nicotinamide [extracellular]
   Evidence: PMID 17928533

1611. MAR04980
   thymine [cytosol] -> thymine [extracellular]
   Genes: SLC29A2
   Evidence: PMID 12838422, 168203, 3728675, 8438778, 12006583, 14747464, 16595656, 17187757, 17279066, 6778226, 7479738, 7419607, 1260500 Closed in the default model.

1612. MAR04985
   guanine [cytosol] <-> guanine [extracellular]
   Genes: SLC29A2
   Evidence: PMID 12838422, 168203, 3728675, 8438778, 12006583, 14747464, 16595656, 17187757, 17279066, 6778226, 7479738, 7419607, 1260500

1613. MAR04990
   H2S [cytosol] <-> H2S [extracellular]

1614. MAR04993
   pyridoxine [cytosol] <-> pyridoxine [extracellular]
   Evidence: PMID 14977409

1615. MAR04994
   spermidine [cytosol] <-> spermidine [extracellular]
   Genes: SLC22A1
   Evidence: PMID 1526979

1616. MAR04996
   glucosamine [extracellular] -> glucosamine [cytosol]
   Genes: SLC2A1 or SLC2A2 or SLC2A4
   Evidence: PMID 12750891

1617. MAR05000
   ethanol [cytosol] <-> ethanol [extracellular]

1618. MAR05002
   ribitol [cytosol] <-> ribitol [extracellular]
   Evidence: PMID 15234337

1619. MAR05005
   bilirubin [extracellular] + Na+ [extracellular] -> bilirubin [cytosol] + Na+ [cytosol]
   Genes: CP
   Evidence: PMID 11023036, 1554704, 18021224, 4553030, 8725559 Closed in the default model.

1620. MAR05009
   NO [cytosol] <-> NO [extracellular]

1621. MAR05010
   pyridoxamine [cytosol] <-> pyridoxamine [extracellular]
   Evidence: PMID 14977409

1622. MAR05011
   methylglyoxal [cytosol] <-> methylglyoxal [extracellular]

1623. MAR05020
   D-3-amino-isobutanoate [cytosol] -> D-3-amino-isobutanoate [extracellular]

1624. MAR05023
   NH4+ [cytosol] -> NH4+ [extracellular]
   Genes: RHAG Closed in the default model.

1625. MAR05198
   albumin [cytosol] -> albumin [extracellular]
   Evidence: PMID 15843442, 2396980, 3578517, 9160046 Closed in the default model.

1626. MAR05197
   albumin [extracellular] -> albumin [lysosome]
   Evidence: PMID 15843442, 2396980, 3578517, 9160046 Closed in the default model.

1627. MAR05200
   antichymotrypsin [cytosol] -> antichymotrypsin [extracellular] Closed in the default model.

1628. MAR05199
   antichymotrypsin [extracellular] -> antichymotrypsin [lysosome] Closed in the default model.

1629. MAR05202
   antitrypsin [cytosol] -> antitrypsin [extracellular]
   Evidence: PMID 12023832, 15843442, 2396980, 3578517, 7544533, 9160046 Closed in the default model.

1630. MAR05201
   antitrypsin [extracellular] -> antitrypsin [lysosome]
   Evidence: PMID 12023832, 15843442, 2396980, 3578517, 7544533, 9160046 Closed in the default model.

1631. MAR05206
   apoA1 [cytosol] -> apoA1 [extracellular]
   Evidence: PMID 15976321, 16680030 Closed in the default model.

1632. MAR05204
   apoA1 [extracellular] -> apoA1 [lysosome]
   Evidence: PMID 12006608 Closed in the default model.

1633. MAR05213
   fibrinogen [cytosol] -> fibrinogen [extracellular]
   Evidence: PMID 10766195, 11460506, 18676163, 2695254 Closed in the default model.

1634. MAR05212
   fibrinogen [extracellular] -> fibrinogen [lysosome]
   Evidence: PMID 10766195, 11460506, 18676163, 2695254 Closed in the default model.

1635. MAR05215
   haptoglobin [cytosol] -> haptoglobin [extracellular] Closed in the default model.

1636. MAR05214
   haptoglobin [extracellular] -> haptoglobin [lysosome] Closed in the default model.

1637. MAR05216
   plasminogen [cytosol] -> plasminogen [extracellular] Closed in the default model.

1638. MAR05217
   plasminogen [extracellular] -> plasminogen [lysosome] Closed in the default model.

1639. MAR05219
   prothrombin [cytosol] -> prothrombin [extracellular] Closed in the default model.

1640. MAR05218
   prothrombin [extracellular] -> prothrombin [lysosome] Closed in the default model.

1641. MAR05221
   MAM00186c [cytosol] <-> MAM00186s [extracellular]

1642. MAR05220
   MAM00186s [extracellular] -> MAM00186l [lysosome] Closed in the default model.

1643. MAR05231
   LPL [cytosol] -> LPL [extracellular] Closed in the default model.

1644. MAR05232
   HDL remnant [extracellular] -> HDL remnant [lysosome] Closed in the default model.

1645. MAR05236
   HDL [endoplasmic reticulum] -> HDL [extracellular] Closed in the default model.

1646. MAR05237
   LDL remnant [extracellular] -> LDL remnant [lysosome] Closed in the default model.

1647. MAR05240
   LDL [endoplasmic reticulum] -> LDL [extracellular] Closed in the default model.

1648. MAR05246
   chylomicron remnant [extracellular] -> chylomicron remnant [lysosome]
   Genes: LDLR Closed in the default model.

1649. MAR05295, EC 3.6.3.9
   ATP [cytosol] + H2O [cytosol] + K+ [extracellular] + Na+ [cytosol] -> ADP [cytosol] + H+ [cytosol] + K+ [cytosol] + Na+ [extracellular] + Pi [cytosol]
   Genes: (ATP1B4 and FXYD2 and ATP1A1) or (ATP1A2 and ATP1B2 and FXYD2) or (ATP1A2 and ATP1B3 and FXYD2) or (ATP1B4 and ATP1A3 and FXYD2) or (ATP1A3 and FXYD2 and ATP1B1) or (ATP1A3 and ATP1B2 and FXYD2) or (ATP1B3 and ATP1A3 and FXYD2) or (ATP1B4 and ATP1A4 and FXYD2) or (ATP1A4 and FXYD2 and ATP1B1) or (ATP1B2 and ATP1A4 and FXYD2) or (ATP1B3 and ATP1A4 and FXYD2) or (FXYD2 and ATP1B1 and ATP1A1) or (ATP1B2 and FXYD2 and ATP1A1) or (ATP1B3 and FXYD2 and ATP1A1) or (ATP1A2 and ATP1B4 and FXYD2) or (ATP1A2 and FXYD2 and ATP1B1)
   Evidence: PMID 2835623, 6258180 Closed in the default model.

1650. MAR05296
   methanol [cytosol] <-> methanol [extracellular]

1651. MAR05303
   ATP [cytosol] <-> ATP [extracellular]
   Evidence: PMID 10913128, 11147574, 11557556, 12269403, 14613890, 15210701, 15958381, 17124168, 179827, 18697206, 3031070, 3244197, 9305892

1652. MAR05413
   H+ [extracellular] + Pi [extracellular] -> H+ [cytosol] + Pi [cytosol]
   Genes: SLC20A1 or SLC20A2

1653. MAR05429
   ATP [cytosol] + H2O [cytosol] + 2 K+ [extracellular] + 3 Na+ [cytosol] -> ADP [cytosol] + H+ [cytosol] + 2 K+ [cytosol] + 3 Na+ [extracellular] + Pi [cytosol]
   Genes: (ATP1B4 and FXYD2 and ATP1A1) or (ATP1A2 and ATP1B2 and FXYD2) or (ATP1A2 and ATP1B3 and FXYD2) or (ATP1B4 and ATP1A3 and FXYD2) or (ATP1A3 and FXYD2 and ATP1B1) or (ATP1A3 and ATP1B2 and FXYD2) or (ATP1B3 and ATP1A3 and FXYD2) or (ATP1B4 and ATP1A4 and FXYD2) or (ATP1A4 and FXYD2 and ATP1B1) or (ATP1B2 and ATP1A4 and FXYD2) or (ATP1B3 and ATP1A4 and FXYD2) or (FXYD2 and ATP1B1 and ATP1A1) or (ATP1B2 and FXYD2 and ATP1A1) or (ATP1B3 and FXYD2 and ATP1A1) or (ATP1A2 and ATP1B4 and FXYD2) or (ATP1A2 and FXYD2 and ATP1B1) Closed in the default model.

1654. MAR05430
   H+ [cytosol] + Na+ [extracellular] -> H+ [extracellular] + Na+ [cytosol]
   Genes: SLC9A3 or SLC9A1 or SLC9A2 or SLC9A5 or SLC9A4 or SLC9A9 Closed in the default model.

1655. MAR05433
   K+ [cytosol] -> K+ [extracellular]
   Genes: (ABCC8 and KCNJ8) or (ABCC9 and KCNJ8) or (ABCC8 and KCNJ11) or (ABCC9 and KCNJ11) Closed in the default model.

1656. MAR05435
   2 Na+ [extracellular] + taurolithocholate [extracellular] -> 2 Na+ [cytosol] + taurolithocholate [cytosol]
   Genes: SLC10A1 or SLC10A2
   Evidence: PMID 11076396, 11819755, 17404808, 6384004 Closed in the default model.

1657. MAR05436
   glycolithocholate [extracellular] + 2 Na+ [extracellular] -> glycolithocholate [cytosol] + 2 Na+ [cytosol]
   Genes: SLC10A1 or SLC10A2
   Evidence: PMID 11076396, 11819755, 17404808, 6384004

1658. MAR05437
   2 Na+ [extracellular] + tauroursodeoxycholate [extracellular] -> 2 Na+ [cytosol] + tauroursodeoxycholate [cytosol]
   Genes: SLC10A1 or SLC10A2
   Evidence: PMID 11076396, 11819755, 17404808, 6384004 Closed in the default model.

1659. MAR05438
   glycoursodeoxycholate [extracellular] + 2 Na+ [extracellular] -> glycoursodeoxycholate [cytosol] + 2 Na+ [cytosol]
   Genes: SLC10A1 or SLC10A2
   Evidence: PMID 11076396, 11819755, 17404808, 6384004 Closed in the default model.

1660. MAR05440
   bilirubin [extracellular] -> bilirubin [cytosol]
   Evidence: PMID 12883891, 12856180, 11023036, 1554704, 18021224, 4553030, 793184, 8725559, 8781017, 12739169 Closed in the default model.

1661. MAR05993
   citrate [extracellular] + H+ [extracellular] -> citrate [cytosol] + H+ [cytosol] Closed in the default model.

1662. MAR05994
   citrate [extracellular] + Na+ [extracellular] -> citrate [cytosol] + Na+ [cytosol]
   Genes: SLC13A2 or SLC13A5

1663. MAR05995
   citrate [extracellular] + 2 Na+ [extracellular] -> citrate [cytosol] + 2 Na+ [cytosol]
   Genes: SLC13A2 Closed in the default model.

1664. MAR05996
   citrate [extracellular] + 3 Na+ [extracellular] -> citrate [cytosol] + 3 Na+ [cytosol]
   Genes: SLC7A6 or SLC13A3
   Evidence: PMID 12739168, 12915942 Closed in the default model.

1665. MAR05997
   citrate [extracellular] + 4 Na+ [extracellular] -> citrate [cytosol] + 4 Na+ [cytosol]
   Genes: SLC13A5
   Evidence: PMID 12915942 Closed in the default model.

1666. MAR06057
   Na+ [extracellular] + Pi [extracellular] -> Na+ [cytosol] + Pi [cytosol]
   Genes: SLC17A1
   Evidence: PMID 12811560 Closed in the default model.

1667. MAR06247
   prostaglandin F2alpha [extracellular] -> prostaglandin F2alpha [cytosol]
   Genes: SLC22A2 or SLC22A3 or SLCO2A1 or SLC22A1
   Evidence: PMID 12883891, 12856180, 11023036, 1554704, 18021224, 4553030, 793184, 8725559, 8781017, 12739169

1668. MAR06252
   20-hydroxy-arachidonate [cytosol] -> 20-hydroxy-arachidonate [extracellular]
   Evidence: PMID 12883891, 12856180, 11023036, 1554704, 18021224, 4553030, 793184, 8725559, 8781017, 12739169 Closed in the default model.

1669. MAR06266
   prostaglandin D2 [extracellular] -> prostaglandin D2 [cytosol]
   Genes: SLCO2A1
   Evidence: PMID 12883891, 12856180, 11023036, 1554704, 18021224, 4553030, 793184, 8725559, 8781017, 12739169 Closed in the default model.

1670. MAR06406
   ATP [cytosol] + H2O [cytosol] + lipoic acid [extracellular] + 2 Na+ [extracellular] -> ADP [cytosol] + H+ [cytosol] + lipoic acid [cytosol] + 2 Na+ [cytosol] + Pi [cytosol]
   Genes: SLC5A6
   Evidence: PMID 16415531

1671. MAR06424
   alpha-tocotrienol [cytosol] <-> alpha-tocotrienol [extracellular]

1672. MAR06439
   gamma-tocotrienol [extracellular] -> gamma-tocotrienol [cytosol]

1673. MAR06440
   gamma-tocotrienol [cytosol] -> gamma-tocotrienol [endoplasmic reticulum] Closed in the default model.

1674. MAR06462
   gamma-tocopherol [cytosol] <-> gamma-tocopherol [extracellular]

1675. MAR06474
   alpha-tocopherol [cytosol] <-> alpha-tocopherol [extracellular]
   Genes: NPC1L1 and SCARB1

1676. MAR06512
   FAD [cytosol] <-> FAD [extracellular]
   Genes: MTREX or PHPT1 or MTMR1 or PLPP1 or TRNT1 or MTMR2 or SGPP1 or MTMR6 or PLPP2 or PLPP3 or SGPP2
   Evidence: PMID 14977409, 17466261

1677. MAR06516
   hydrogen-cyanide [cytosol] <-> hydrogen-cyanide [extracellular]

1678. MAR06628
   retinol [extracellular] -> retinol [cytosol]
   Genes: (RBP1 and STRA6 and RBP4) or (RBP2 and STRA6 and RBP4)

1679. MAR06629
   retinol [cytosol] <-> retinol [endoplasmic reticulum]

1680. MAR07109
   benzo[a]pyrene [extracellular] -> benzo[a]pyrene [cytosol] Closed in the default model.

1681. MAR07111
   naphthalene [extracellular] -> naphthalene [cytosol] Closed in the default model.

1682. MAR07113
   aflatoxin B1 [extracellular] -> aflatoxin B1 [cytosol] Closed in the default model.

1683. MAR07115
   trichloroethene [extracellular] -> trichloroethene [cytosol] Closed in the default model.

1684. MAR07117
   bromobenzene [extracellular] -> bromobenzene [cytosol] Closed in the default model.

1685. MAR07119
   7,12-dimethylbenz[a]anthracene [extracellular] -> 7,12-dimethylbenz[a]anthracene [cytosol] Closed in the default model.

1686. MAR07121
   4-(n-nitrosomethylamino)-1-(3-pyridyl)-1-butanone [extracellular] -> 4-(n-nitrosomethylamino)-1-(3-pyridyl)-1-butanone [cytosol] Closed in the default model.

1687. MAR07123
   1-nitronaphthalene [extracellular] -> 1-nitronaphthalene [cytosol] Closed in the default model.

1688. MAR07125
   1,1-dichloroethylene [extracellular] -> 1,1-dichloroethylene [cytosol] Closed in the default model.

1689. MAR07127
   1,2-dibromoethane [extracellular] -> 1,2-dibromoethane [cytosol] Closed in the default model.

1690. MAR07223
   heparan sulfate proteoglycan [Golgi apparatus] -> heparan sulfate proteoglycan [extracellular] Closed in the default model.

1691. MAR07224
   heparan sulfate proteoglycan [extracellular] -> heparan sulfate proteoglycan [lysosome]

1692. MAR07253
   xylitol [cytosol] <-> xylitol [extracellular]

1693. MAR07372
   keratan sulfate I [Golgi apparatus] -> keratan sulfate I [extracellular] Closed in the default model.

1694. MAR07374
   keratan sulfate I [extracellular] -> keratan sulfate I [lysosome]

1695. MAR07453
   keratan sulfate II (core 2-linked) [Golgi apparatus] -> keratan sulfate II (core 2-linked) [extracellular] Closed in the default model.

1696. MAR07454
   keratan sulfate II (core 2-linked) [extracellular] -> keratan sulfate II (core 2-linked) [lysosome]

1697. MAR07482
   keratan sulfate II (core 4-linked) [Golgi apparatus] -> keratan sulfate II (core 4-linked) [extracellular] Closed in the default model.

1698. MAR07483
   keratan sulfate II (core 4-linked) [extracellular] -> keratan sulfate II (core 4-linked) [lysosome]

1699. MAR07499
   chondroitin sulfate A (GalNAc4S-GlcA) proteoglycan [Golgi apparatus] -> chondroitin sulfate A (GalNAc4S-GlcA) proteoglycan [extracellular]
   Genes: SLC29A2 Closed in the default model.

1700. MAR07500
   chondroitin sulfate A (GalNAc4S-GlcA) proteoglycan [extracellular] -> chondroitin sulfate A (GalNAc4S-GlcA) proteoglycan [lysosome]

1701. MAR07511
   chondroitin sulfate B - dermatan sulfate (IdoA2S-GalNAc4S) proteoglycan [Golgi apparatus] -> chondroitin sulfate B - dermatan sulfate (IdoA2S-GalNAc4S) proteoglycan [extracellular] Closed in the default model.

1702. MAR07512
   chondroitin sulfate B - dermatan sulfate (IdoA2S-GalNAc4S) proteoglycan [extracellular] -> chondroitin sulfate B - dermatan sulfate (IdoA2S-GalNAc4S) proteoglycan [lysosome]

1703. MAR07523
   chondroitin sulfate C (GalNAc6S-GlcA) proteoglycan [Golgi apparatus] -> chondroitin sulfate C (GalNAc6S-GlcA) proteoglycan [extracellular] Closed in the default model.

1704. MAR07524
   chondroitin sulfate C (GalNAc6S-GlcA) proteoglycan [extracellular] -> chondroitin sulfate C (GalNAc6S-GlcA) proteoglycan [lysosome]

1705. MAR07539
   chondroitin sulfate D (GlcNAc6S-GlcA2S) proteoglycan [Golgi apparatus] -> chondroitin sulfate D (GlcNAc6S-GlcA2S) proteoglycan [extracellular] Closed in the default model.

1706. MAR07540
   chondroitin sulfate D (GlcNAc6S-GlcA2S) proteoglycan [extracellular] -> chondroitin sulfate D (GlcNAc6S-GlcA2S) proteoglycan [lysosome]

1707. MAR07555
   chondroitin sulfate E (GalNAc4,6diS-GlcA) proteoglycan [Golgi apparatus] -> chondroitin sulfate E (GalNAc4,6diS-GlcA) proteoglycan [extracellular]

1708. MAR07556
   chondroitin sulfate E (GalNAc4,6diS-GlcA) proteoglycan [extracellular] -> chondroitin sulfate E (GalNAc4,6diS-GlcA) proteoglycan [lysosome]

1709. MAR07579
   PA6 [Golgi apparatus] -> PA6 [extracellular] Closed in the default model.

1710. MAR07581
   PA6 [extracellular] -> PA6 [lysosome] Closed in the default model.

1711. MAR07583
   n2m2nmasn [Golgi apparatus] <-> n2m2nmasn [extracellular]

1712. MAR07584
   n2m2nmasn [extracellular] -> n2m2nmasn [lysosome]

1713. MAR07608
   2-acetyl-1-alkyl-sn-glycero-3-phosphocholine [cytosol] <-> 2-acetyl-1-alkyl-sn-glycero-3-phosphocholine [extracellular]

1714. MAR07609
   1-organyl-2-lyso-sn-glycero-3-phosphocholine [cytosol] -> 1-organyl-2-lyso-sn-glycero-3-phosphocholine [extracellular] Closed in the default model.

1715. MAR07634
   3 5-hydroxy-L-tryptophan [cytosol] + 2 ATP [cytosol] + 2 H2O [cytosol] -> 3 5-hydroxy-L-tryptophan [extracellular] + 2 ADP [cytosol] + 2 H+ [cytosol] + 2 Pi [cytosol]
   Genes: SLC18A1 or SLC18A2

1716. MAR07635
   3 adrenaline [cytosol] + 2 ATP [cytosol] + 2 H2O [cytosol] -> 2 ADP [cytosol] + 3 adrenaline [extracellular] + 2 H+ [cytosol] + 2 Pi [cytosol]
   Genes: SLC18A1 or SLC18A2

1717. MAR07679
   1-methylnicotinamide [cytosol] + ATP [cytosol] + H2O [cytosol] -> 1-methylnicotinamide [extracellular] + ADP [cytosol] + H+ [cytosol] + Pi [cytosol] Closed in the default model.

1718. MAR09618
   1-methylnicotinamide [cytosol] <-> 1-methylnicotinamide [extracellular]
   Genes: SLC22A2 or SLC22A1

1719. MAR07680
   cys-gly [extracellular] + 2 H+ [extracellular] -> cys-gly [cytosol] + 2 H+ [cytosol]
   Genes: SLC15A1 or SLC15A2 Closed in the default model.

1720. MAR07690
   PNP [cytosol] -> PNP [extracellular] Closed in the default model.

1721. MAR07691
   ATP [cytosol] + cAMP [cytosol] + H2O [cytosol] -> ADP [cytosol] + cAMP [extracellular] + H+ [cytosol] + Pi [cytosol]
   Genes: ABCC5 or ABCC11 or ABCC4

1722. MAR07692
   ATP [cytosol] + cGMP [cytosol] + H2O [cytosol] -> ADP [cytosol] + cGMP [extracellular] + H+ [cytosol] + Pi [cytosol]
   Genes: ABCC5 or ABCC11 or ABCC4

1723. MAR07735
   heme [cytosol] -> heme [extracellular]
   Genes: SLC46A1
   Evidence: PMID 17129779 Closed in the default model.

1724. MAR07774
   NAD+ [cytosol] -> NAD+ [extracellular]

1725. MAR07781
   ADP [cytosol] -> ADP [extracellular] Closed in the default model.

1726. MAR07787
   CTP [cytosol] -> CTP [extracellular]

1727. MAR07798
   CO [cytosol] <-> CO [extracellular]

1728. MAR07896
   ethanolamine [cytosol] <-> ethanolamine [extracellular]

1729. MAR07898
   ITP [cytosol] <-> ITP [extracellular]

1730. MAR07900
   dITP [cytosol] <-> dITP [extracellular]

1731. MAR07903
   malonate [cytosol] -> malonate [extracellular] Closed in the default model.

1732. MAR07904
   Na+ [extracellular] + selenate [extracellular] -> Na+ [cytosol] + selenate [cytosol]
   Genes: SLC13A1

1733. MAR07905
   ADP-ribose [cytosol] -> ADP-ribose [extracellular]
   Genes: CD38 Closed in the default model.

1734. MAR07906
   dihydroneopterin [cytosol] -> dihydroneopterin [extracellular] Closed in the default model.

1735. MAR07961
   6beta-hydroxytestosterone [cytosol] -> 6beta-hydroxytestosterone [extracellular] Closed in the default model.

1736. MAR07964
   ATP [cytosol] + estrone-glucuronide [cytosol] + H2O [cytosol] -> ADP [cytosol] + estrone-glucuronide [extracellular] + H+ [cytosol] + Pi [cytosol]
   Genes: ABCC3 Closed in the default model.

1737. MAR07967
   androsterone-glucuronide [cytosol] + ATP [cytosol] + H2O [cytosol] -> ADP [cytosol] + androsterone-glucuronide [extracellular] + H+ [cytosol] + Pi [cytosol]
   Genes: ABCC1

1738. MAR07975
   5alpha-dihydrotestosterone-sulfate [cytosol] <-> 5alpha-dihydrotestosterone-sulfate [extracellular]

1739. MAR07979
   testosterone sulfate [cytosol] -> testosterone sulfate [extracellular] Closed in the default model.

1740. MAR07982
   ATP [cytosol] + etiocholan-3alpha-ol-17-one 3-glucuronide [cytosol] + H2O [cytosol] -> ADP [cytosol] + etiocholan-3alpha-ol-17-one 3-glucuronide [extracellular] + H+ [cytosol] + Pi [cytosol]
   Genes: ABCC1

1741. MAR07986
   16-glucuronide-estriol [cytosol] + ATP [cytosol] + H2O [cytosol] -> 16-glucuronide-estriol [extracellular] + ADP [cytosol] + H+ [cytosol] + Pi [cytosol]
   Genes: ABCC1 Closed in the default model.

1742. MAR07990
   5alpha-dihydrotestosterone-glucuronide [cytosol] + ATP [cytosol] + H2O [cytosol] -> 5alpha-dihydrotestosterone-glucuronide [extracellular] + ADP [cytosol] + H+ [cytosol] + Pi [cytosol]
   Genes: ABCC1 Closed in the default model.

1743. MAR07994
   vitamin D2 [cytosol] <-> vitamin D2 [extracellular]

1744. MAR07997
   25-hydroxyvitamin D2 [cytosol] <-> 25-hydroxyvitamin D2 [extracellular]

1745. MAR08010
   calcidiol [cytosol] <-> calcidiol [extracellular]

1746. MAR08023
   [protein]-L-lysine [cytosol] -> [protein]-L-lysine [extracellular] Closed in the default model.

1747. Peptide (Lysine) Nuclear Transport via Diffusion, EC 3.1.4.17
   [protein]-L-lysine [extracellular] -> [protein]-L-lysine [nucleus] Closed in the default model.

1748. MAR08024
   [protein]-L-lysine [cytosol] <-> [protein]-L-lysine [nucleus]

1749. MAR08031
   debrisoquin [cytosol] <-> debrisoquin [extracellular]
   Genes: SLC22A2

1750. MAR08033
   4-hydroxy-debrisoquine [cytosol] <-> 4-hydroxy-debrisoquine [extracellular]

1751. MAR08035
   4-nitrocatechol [cytosol] -> 4-nitrocatechol [extracellular] Closed in the default model.

1752. MAR08039
   coumarin [cytosol] -> coumarin [extracellular] Closed in the default model.

1753. MAR08041
   umbelliferone [cytosol] -> umbelliferone [extracellular] Closed in the default model.

1754. MAR08042
   antipyrine [cytosol] <-> antipyrine [extracellular]

1755. MAR08044
   edaravone [cytosol] <-> edaravone [extracellular]

1756. MAR08045
   omeprazole [cytosol] <-> omeprazole [extracellular]

1757. MAR08047
   5-hydroxy-omeprazole [cytosol] <-> 5-hydroxy-omeprazole [extracellular]

1758. MAR08048
   paclitaxel [cytosol] -> paclitaxel [extracellular] Closed in the default model.

1759. MAR08050
   6-hydroxypaclitaxel [cytosol] -> 6-hydroxypaclitaxel [extracellular] Closed in the default model.

1760. MAR08051
   tolbutamide [cytosol] -> tolbutamide [extracellular] Closed in the default model.

Subsystem: Transport reactions